F_prausnitzii_A2165 (cumbof/muODE): N-acetylneuraminate and N-acetylmannosamine degradation II
Organism: an organism or community that the file does not name
3 reactions and 1 gene.

- Neu5Ac <=> Pyruvate + N-Acetyl-D-mannosamine in the cytosol. N-Acetylneuraminate pyruvate-lyase (N-acetyl-D-mannosamine-forming) (EC 4.1.3.3), encoded by CP022479_1_158. KEGG R01811; MetaNetX MNXR95296.
- 5-acetamido-3,5-dideoxy-D-glycero-alpha-D-galacto-non-2-ulopyranosonate <=> Pyruvate + N-Acetyl-D-mannosamine in the cytosol. N-Acetylneuraminate pyruvate-lyase (N-acetyl-D-mannosamine-forming) (EC 4.1.3.3), encoded by CP022479_1_158.
- 5-acetamido-3,5-dideoxy-D-glycero-beta-D-galacto-non-2-ulopyranosonate <=> Pyruvate + N-Acetyl-D-mannosamine in the cytosol. N-Acetylneuraminate pyruvate-lyase (N-acetyl-D-mannosamine-forming) (EC 4.1.3.3), encoded by CP022479_1_158.